D-Glutamine and D-glutamate metabolism in Psychrobacter arcticus (strain DSM 17307 / 273-4)
Subsystem of Path2Models BMID000000141707, a genome-scale metabolic model of Psychrobacter arcticus (strain DSM 17307 / 273-4). It holds 6 reactions and 19 genes.
The model assigns no subsystems; reactions are grouped by the KEGG pathway of their KEGG reaction, so a group may be only a fragment of its pathway. Arrows are two-way because the pipeline did not curate directions.

1. UDP-N-acetylmuramoyl-L-alanine:D-glutamate ligase(ADP-forming) (MNXR5205_i), EC 6.3.2.9
   H(+) + ADP + phosphate + UDP-N-acetylmuramoyl-L-alanyl-D-glutamate(4-) ⇌ UDP-N-acetylmuramoyl-L-alaninate(3-) + ATP + D-glutamate  (intracellular)
   Genes: Psyc_2040 or MetaCyc_GI3A_2090_MONOMER
   KEGG R02783

2. glutamate racemase (MNXR31606_i), EC 5.1.1.3
   L-glutamate ⇌ D-glutamate  (intracellular)
   Genes: Psyc_1954 or MetaCyc_GI3A_1999_MONOMER
   KEGG R00260

3. UDP-N-acetylmuramate:L-alanine ligase (ADP-forming) (MNXR55986_i), EC 6.3.2.8
   H(+) + UDP-N-acetylmuramoyl-L-alaninate(3-) + ADP + phosphate ⇌ ATP + L-alanine zwitterion + UDP-N-acetyl-alpha-D-muramate  (intracellular)
   Genes: Psyc_1750 or MetaCyc_GI3A_1793_MONOMER
   KEGG R03193

4. L-Glutamine amidohydrolase (MNXR32746_i), EC 1.4.1.13, 1.4.7.1, 3.5.1.2, 3.5.1.38, 4.3.3.6, 6.3.5.4, 6.3.5.5
   H2O + L-glutamine zwitterion ⇌ NH4(+) + L-glutamate  (intracellular)
   Genes: Psyc_0975 or MetaCyc_GI3A_689_MONOMER or MetaCyc_GI3A_692_MONOMER or MetaCyc_GI3A_841_MONOMER or MetaCyc_GI3A_842_MONOMER or MetaCyc_GI3A_1917_MONOMER or MetaCyc_GI3A_1918_MONOMER
   KEGG R00256

5. L-glutamate:NAD+ oxidoreductase (deaminating) (MNXR32818_i), EC 1.4.1.2, 1.4.1.3, 1.4.1.4
   H2O + NAD(+) + L-glutamate ⇌ H(+) + NADH(2-) + NH4(+) + 2-oxoglutarate  (intracellular)
   Genes: Psyc_1062 or Psyc_1670 or Psyc_1873 or Psyc_1874 or MetaCyc_GI3A_1093_MONOMER
   KEGG R00243

6. L-Glutamate:NADP+ oxidoreductase (deaminating) (MNXR33333_i), EC 1.4.1.13, 1.4.1.2, 1.4.1.3, 1.4.1.4
   H2O + NADP(+) + L-glutamate ⇌ H(+) + NH4(+) + 2-oxoglutarate + NADPH  (intracellular)
   Genes: Psyc_1670 or Psyc_1062 or Psyc_1873 or Psyc_1874 or MetaCyc_GI3A_1713_MONOMER or MetaCyc_GI3A_1917_MONOMER or MetaCyc_GI3A_1918_MONOMER
   KEGG R00248

Genes: Psyc_1062, Psyc_1670, Psyc_1873, Psyc_1874, MetaCyc_GI3A_1093_MONOMER, MetaCyc_GI3A_1713_MONOMER, MetaCyc_GI3A_1917_MONOMER, MetaCyc_GI3A_1918_MONOMER, Psyc_1750, MetaCyc_GI3A_1793_MONOMER, Psyc_2040, MetaCyc_GI3A_2090_MONOMER, Psyc_1954, MetaCyc_GI3A_1999_MONOMER, Psyc_0975, MetaCyc_GI3A_689_MONOMER, MetaCyc_GI3A_692_MONOMER, MetaCyc_GI3A_841_MONOMER, MetaCyc_GI3A_842_MONOMER